Mergem of iABA974 (mergem v1.1.0) (AzizBenA/iABA974_SoF1_GEM): Stickland Reaction
Organism: an organism or community that the file does not name
3 reactions and 2 genes.
The model file names no subsystems; reactions are grouped by the subsystem or pathway that their identifiers have in BiGG, VMH, KEGG or MetaCyc, so a group may be only a fragment of its pathway.

- (S)-3-Methyl-2-oxopentanoate + L-Glutamate <-> 2-Oxoglutarate + L-Isoleucine in the cytosol. Branched-chain-amino-acid transaminase (EC 2.6.1.42), encoded by AAFOLC_22200.
- 2-Oxoglutarate + D-Alanine <-> D-Glutamate + Pyruvate in the cytosol. D-alanine transaminase (EC 2.6.1.21), encoded by AAFOLC_15040.
- (S)-3-Methyl-2-oxopentanoate + CoA + 4 H+ + NAD+ -> CO2 + 2-methylbutanoyl-CoA + NADH in the cytosol. OIVD2E, no gene assigned.